Phosphatidylcholine Biosynthesis PC(22:5(7Z,10Z,13Z,16Z,19Z)/14:0) (SMP0131258)

Organism: Mus musculus
Category: Metabolite Pathway / Metabolic

Summary:
Phosphatidylcholines (PC) are a class of phospholipids that incorporate a phosphocholine headgroup into a diacylglycerol backbone. They are the most abundant phospholipid in eukaryotic cell membranes and has both structural and signalling roles. In eukaryotes, there exist two phosphatidylcholine biosynthesis pathways: the Kennedy pathway and the methylation pathway. The Kennedy pathway begins with the direct phosphorylation of free choline into phosphocholine followed by conversion into CDP-choline and subsequently phosphatidylcholine. It is the major synthesis route in animals. The methylation pathway involves the 3 successive methylations of phosphatidylethanolamine to form phosphatidylcholine. The first reaction of the Kennedy pathway involves the cytosol-localized enzyme choline/ethanolamine kinase catalyzing the conversion of choline into phosphocholine. Second, choline-phosphate cytidylyltransferase, localized to the endoplasmic reticulum membrane, catalyzes the conversion of phosphocholine to CDP-choline. Last, choline/ethanolaminephosphotransferase catalyzes phosphatidylcholine biosynthesis from CDP-choline. It requires either magnesium or manganese ions as cofactors. A parallel Kennedy pathway forms phosphatidylethanolamine from ethanolamine - the only difference being a different enzyme, ethanolamine-phosphate cytidylyltransferase, catalyzing the second step. Phosphatidylethanolamine is also synthesized from phosphatidylserine in the mitochondrial membrane by phosphatidylserine decarboxylase. Phosphatidylethanolamine funnels into the methylation pathway in which phosphatidylethanolamine N-methyltransferase (PEMT) then catalyzes three sequential N-methylation steps to convert phosphatidylethanolamine to phosphatidylcholine. PEMT uses S-adenosyl-L-methionine as a methyl donor.

Proteins:
Ethanolamine-phosphate cytidylyltransferase (Pcyt2, Q922E4); Phosphatidylethanolamine N-methyltransferase (Pemt, Q61907); Phosphatidylethanolamine N-methyltransferase (Pemt, Q8R0I1); Choline-phosphate cytidylyltransferase; Choline/ethanolamine kinase; Choline/EthanolaminePhosphoTransferase

Genes in the diagram:
Chka, Cept1

Metabolites:
Adenosine diphosphate; Adenosine triphosphate; Carbon dioxide; CDP-Choline; CDP-ethanolamine; Choline; Cytidine monophosphate; Cytidine triphosphate; DG(22:5(7Z,10Z,13Z,16Z,19Z)/14:0/0:0); Ethanolamine; Hydrogen Ion; O-Phosphoethanolamine; PC(22:5(7Z,10Z,13Z,16Z,19Z)/14:0); PE(22:5(7Z,10Z,13Z,16Z,19Z)/14:0); PE-NMe(22:5(7Z,10Z,13Z,16Z,19Z)/14:0); PE-NMe2(22:5(7Z,10Z,13Z,16Z,19Z)/14:0); Phosphorylcholine; PS(22:5(7Z,10Z,13Z,16Z,19Z)/14:0); Pyrophosphate; S-Adenosylhomocysteine; S-Adenosylmethionine

Reactions among these elements:
1. Ethanolamine + Adenosine triphosphate => O-Phosphoethanolamine + Adenosine diphosphate + Hydrogen Ion; catalysed by Choline/ethanolamine kinase (Chka)
2. Cytidine triphosphate + O-Phosphoethanolamine => Pyrophosphate + CDP-ethanolamine; catalysed by Ethanolamine-phosphate cytidylyltransferase (Pcyt2)
3. CDP-ethanolamine + DG(22:5(7Z,10Z,13Z,16Z,19Z)/14:0/0:0) => Cytidine monophosphate + PE(22:5(7Z,10Z,13Z,16Z,19Z)/14:0); catalysed by Choline/ethanolaminephosphotransferase
4. S-Adenosylmethionine + PE(22:5(7Z,10Z,13Z,16Z,19Z)/14:0) => S-Adenosylhomocysteine + PE-NMe(22:5(7Z,10Z,13Z,16Z,19Z)/14:0); catalysed by Phosphatidylethanolamine N-methyltransferase
5. PE-NMe(22:5(7Z,10Z,13Z,16Z,19Z)/14:0) + S-Adenosylmethionine => PE-NMe2(22:5(7Z,10Z,13Z,16Z,19Z)/14:0) + S-Adenosylhomocysteine; catalysed by Phosphatidylethanolamine N-methyltransferase
6. S-Adenosylmethionine + PE-NMe2(22:5(7Z,10Z,13Z,16Z,19Z)/14:0) => S-Adenosylhomocysteine + PC(22:5(7Z,10Z,13Z,16Z,19Z)/14:0); catalysed by Phosphatidylethanolamine N-methyltransferase
7. Choline + Adenosine triphosphate => Phosphorylcholine + Adenosine diphosphate; catalysed by Choline/ethanolamine kinase (Chka)
8. Phosphorylcholine + Cytidine triphosphate + Hydrogen Ion => CDP-Choline + Pyrophosphate; catalysed by Choline-phosphate cytidylyltransferase (Pcyt1a)
9. CDP-Choline + DG(22:5(7Z,10Z,13Z,16Z,19Z)/14:0/0:0) => Cytidine monophosphate + Hydrogen Ion + PC(22:5(7Z,10Z,13Z,16Z,19Z)/14:0); catalysed by Choline/ethanolaminephosphotransferase
10. PS(22:5(7Z,10Z,13Z,16Z,19Z)/14:0) => PE(22:5(7Z,10Z,13Z,16Z,19Z)/14:0) + Carbon dioxide; catalysed by Phosphatidylserine decarboxylase

References:
PMID 8307580, PMID 7918629, PMID 9148929, PMID 15489334, PMID 21183079, PMID 9714798, PMID 10706593, PMID 19468303